One subsystem of JX_bin_23_pep (JianfengLiu1/Biohydrogen_GEMs_iMeta), a genome-scale metabolic model of an organism or community that the file does not name: 36 reactions and 23 genes.
The model file names no subsystems; reactions are grouped by the subsystem or pathway that their identifiers have in BiGG, VMH, KEGG or MetaCyc, so a group may be only a fragment of its pathway.

1. 1,3-propanediol dehydrogenase
   3-Hydroxypropanal + H+ + NADPH <-> 1,3-Propanediol + NADP+  (cytosol)
   Genes: JX_bin_23_GM000110

2. N-Acetylneuraminate lyase, EC 4.1.3.3
   N-Acetylneuraminate -> N-Acetyl-D-mannosamine + Pyruvate  (cytosol)

3. Aldehyde dehydrogenase (propanal, NADP)
   H2O + NADP+ + Propanal -> 2 H+ + NADPH + Propionate (n-C3:0)  (cytosol)
   Genes: JX_bin_23_GM000110

4. Propionate kinase, EC 2.7.2.15
   ADP + Propanoyl phosphate <-> ATP + Propionate (n-C3:0)  (cytosol)
   Genes: JX_bin_23_GM000950

5. 3,5-cyclic-nucleotide phosphodiesterase
   Cyclic diguanosine monophosphate + H2O -> 5-Phosphoguanylyl(3->5)guanosine + H+  (cytosol)
   Genes: JX_bin_23_GM000218 or JX_bin_23_GM000519 or JX_bin_23_GM001208

6. Glycerol-3-phosphate dehydrogenase (NADP), EC 1.1.1.94
   Glycerol 3-phosphate + NADP+ <-> Dihydroxyacetone phosphate + H+ + NADPH  (cytosol)
   Genes: JX_bin_23_GM001147

7. Tagatose-bisphosphate aldolase, EC 4.1.2.40
   D-Tagatose 1,6-biphosphate <-> Dihydroxyacetone phosphate + Glyceraldehyde 3-phosphate  (cytosol)

8. Glucosamine-6-phosphate deaminase, EC 3.5.99.6
   D-Glucosamine 6-phosphate + H2O -> D-Fructose 6-phosphate + Ammonium  (cytosol)
   Genes: JX_bin_23_GM000220

9. D-fructose 6-phosphate phosphatase
   D-Fructose 6-phosphate + H2O -> D-Fructose + Phosphate  (cytosol)
   Genes: JX_bin_23_GM001361

10. Hexokinase (D-fructose:ATP), EC 2.7.1.1, 2.7.1.4
   ATP + D-Fructose -> ADP + D-Fructose 6-phosphate + H+  (cytosol)
   Genes: JX_bin_23_GM000476

11. B-galactosidase, EC 3.2.1.108, 3.2.1.23
   H2O + Lactose -> D-Galactose + D-Glucose  (periplasm)
   Genes: JX_bin_23_GM000730

12. Lactaldehyde dehydrogenase, EC 1.2.1.22
   H2O + L-Lactaldehyde + NAD+ -> 2 H+ + L-Lactate + NADH  (cytosol)

13. 2-Oxobutanoate formate lyase, EC 2.3.1.54
   2-Oxobutanoate + CoA -> Formate + Propanoyl-CoA  (cytosol)
   Genes: JX_bin_23_GM000027 or JX_bin_23_GM000548 or JX_bin_23_GM000549 or (JX_bin_23_GM000027 and JX_bin_23_GM000264) or (JX_bin_23_GM000548 and JX_bin_23_GM000549)

14. Phosphate acetyltransferase, EC 2.3.1.222, 2.3.1.8
   Phosphate + Propanoyl-CoA -> CoA + Propanoyl phosphate  (cytosol)

15. Phosphofructokinase, EC 2.7.1.11, 2.7.1.144, 2.7.1.56
   ATP + D-Tagatose 6-phosphate -> ADP + H+ + D-Tagatose 1,6-biphosphate  (cytosol)
   Genes: JX_bin_23_GM000719

16. Phosphomannomutase, EC 5.4.2.8
   D-Mannose 1-phosphate <-> D-Mannose 6-phosphate  (cytosol)
   Genes: JX_bin_23_GM000907

17. Mannose 6-phosphate phosphatase
   H2O + D-Mannose 6-phosphate -> D-Mannose + Phosphate  (cytosol)
   Genes: JX_bin_23_GM001361

18. Hexokinase (D-mannose:ATP), EC 2.7.1.1, 2.7.1.7
   ATP + D-Mannose -> ADP + H+ + D-Mannose 6-phosphate  (cytosol)

19. Phosphopentomutase 2 (deoxyribose), EC 5.4.2.7
   2-Deoxy-D-ribose 1-phosphate <-> 2-Deoxy-D-ribose 5-phosphate  (cytosol)

20. Deoxyribose-phosphate aldolase, EC 4.1.2.4
   2-Deoxy-D-ribose 5-phosphate -> Acetaldehyde + Glyceraldehyde 3-phosphate  (cytosol)
   Genes: JX_bin_23_GM000877

21. Aldehyde dehydrogenase (acetaldehyde, NADP), EC 1.2.1.-, 1.2.1.4, 1.2.1.5
   Acetaldehyde + H2O + NADP+ -> Acetate + 2 H+ + NADPH  (cytosol)
   Genes: JX_bin_23_GM000110

22. Ribose 5-phosphate phosphatase
   H2O + Alpha-D-Ribose 5-phosphate -> Phosphate + D-Ribose  (cytosol)
   Genes: JX_bin_23_GM001361

23. UDPglucose 4-epimerase, EC 5.1.3.2
   UDPglucose <-> UDPgalactose  (cytosol)
   Genes: JX_bin_23_GM001303

24. UDPglucose--hexose-1-phosphate uridylyltransferase, EC 2.7.7.12
   Alpha-D-Galactose 1-phosphate + UDPglucose <-> D-Glucose 1-phosphate + UDPgalactose  (cytosol)

25. Maltodextrin phosphorylase (maltopentaose), EC 2.4.1.1
   Maltopentaose + Phosphate <-> D-Glucose 1-phosphate + Maltotetraose  (cytosol)
   Genes: JX_bin_23_GM000767

26. Maltodextrin phosphorylase (maltohexaose), EC 2.4.1.1
   Maltohexaose + Phosphate <-> D-Glucose 1-phosphate + Maltopentaose  (cytosol)
   Genes: JX_bin_23_GM000767

27. Maltodextrin phosphorylase (maltoheptaose), EC 2.4.1.1
   Maltoheptaose + Phosphate <-> D-Glucose 1-phosphate + Maltohexaose  (cytosol)
   Genes: JX_bin_23_GM000767

28. Phosphoglucomutase, EC 5.4.2.2, 5.4.2.5, 5.4.2.8
   D-Glucose 1-phosphate <-> D-Glucose 6-phosphate  (cytosol)
   Genes: JX_bin_23_GM001023

29. Amylomaltase (maltohexaose), EC 2.4.1.25
   Maltose + Maltohexaose -> D-Glucose + Maltoheptaose  (cytosol)
   Genes: JX_bin_23_GM000769

30. Amylomaltase (maltopentaose), EC 2.4.1.25
   Maltose + Maltopentaose -> D-Glucose + Maltohexaose  (cytosol)
   Genes: JX_bin_23_GM000769

31. Amylomaltase (maltotetraose), EC 2.4.1.25
   Maltose + Maltotetraose -> D-Glucose + Maltopentaose  (cytosol)
   Genes: JX_bin_23_GM000769

32. Maltodextrin glucosidase (maltotetraose)
   H2O + Maltotetraose -> D-Glucose + Maltotriose  (cytosol)

33. Amylomaltase (maltotriose), EC 2.4.1.25
   Maltose + Maltotriose -> D-Glucose + Maltotetraose  (cytosol)
   Genes: JX_bin_23_GM000769

34. Maltodextrin glucosidase (maltotriose), EC 3.2.1.20
   H2O + Maltotriose -> D-Glucose + Maltose  (cytosol)

35. Phenylacetate-CoA ligase, EC 6.2.1.30
   ATP + CoA + Phenylacetic acid -> AMP + Phenylacetyl-CoA + Diphosphate  (cytosol)
   Genes: JX_bin_23_GM000408 or JX_bin_23_GM000433

36. Phenylacetyl-CoA thioesterase
   H2O + Phenylacetyl-CoA -> CoA + H+ + Phenylacetic acid  (cytosol)

Genes: JX_bin_23_GM000110, JX_bin_23_GM000769, JX_bin_23_GM000218, JX_bin_23_GM000519, JX_bin_23_GM001208, JX_bin_23_GM000877, JX_bin_23_GM001361, JX_bin_23_GM001147, JX_bin_23_GM000220, JX_bin_23_GM000476, JX_bin_23_GM000730, JX_bin_23_GM000767, JX_bin_23_GM000027, JX_bin_23_GM000548, JX_bin_23_GM000549, JX_bin_23_GM000264, JX_bin_23_GM000408, JX_bin_23_GM000433, JX_bin_23_GM000719, JX_bin_23_GM001023, JX_bin_23_GM000907, JX_bin_23_GM000950, JX_bin_23_GM001303

Subsystem: Alternate Carbon Metabolism